A KEGG organism pathway
Organism: Candidatus Kaiserbacteria bacterium NC_groundwater_79_Ag_B-0.1um_58_26 (Prokaryotes > Bacteria > Bacteria incertae sedis > Bacteria candidate phyla)
The steps and any description are KEGG's general ones. This genome's genes are matched to them by orthology.

Reaction sequence 1 (genes listed for only part of it):
(1) D-Fructose 6-phosphate => D-Glucosamine 6-phosphate. L-Glutamine + D-Fructose 6-phosphate <=> L-Glutamate + D-Glucosamine 6-phosphate (R00768, EC 2.6.1.16). Catalysed by glutamine---fructose-6-phosphate transaminase (isomerizing): glmS (HYS26_02080).
(2) D-Glucosamine 6-phosphate => alpha-D-Glucosamine 1-phosphate. Reaction R02060. No gene is listed for this step.
(3) alpha-D-Glucosamine 1-phosphate => N-Acetyl-alpha-D-glucosamine 1-phosphate. Acetyl-CoA + alpha-D-Glucosamine 1-phosphate <=> CoA + N-Acetyl-alpha-D-glucosamine 1-phosphate (R05332, EC 2.3.1.157). Catalysed by UDP-N-acetylglucosamine diphosphorylase / glucose-1-phosphate thymidylyltransferase / UDP-N-acetylgalactosamine diphosphorylase / glucosamine-1-phosphate N-acetyltransferase / galactosamine-1-phosphate N-acetyltransferase: HYS26_00005.
(4) N-Acetyl-alpha-D-glucosamine 1-phosphate => UDP-N-acetyl-alpha-D-glucosamine. UTP + N-Acetyl-alpha-D-glucosamine 1-phosphate <=> Diphosphate + UDP-N-acetyl-alpha-D-glucosamine (R00416, EC 2.7.7.23). Catalysed by UDP-N-acetylglucosamine diphosphorylase / glucose-1-phosphate thymidylyltransferase / UDP-N-acetylgalactosamine diphosphorylase / glucosamine-1-phosphate N-acetyltransferase / galactosamine-1-phosphate N-acetyltransferase: HYS26_00005.
(5) UDP-N-acetyl-alpha-D-glucosamine => UDP-N-acetyl-3-(1-carboxyvinyl)-D-glucosamine. Phosphoenolpyruvate + UDP-N-acetyl-alpha-D-glucosamine <=> UDP-N-acetyl-3-(1-carboxyvinyl)-D-glucosamine + Orthophosphate (R00660, EC 2.5.1.7). Catalysed by UDP-N-acetylglucosamine 1-carboxyvinyltransferase: HYS26_04860.
(6) UDP-N-acetyl-3-(1-carboxyvinyl)-D-glucosamine => UDP-N-acetylmuramate. UDP-N-acetylmuramate + NAD+ <=> UDP-N-acetyl-3-(1-carboxyvinyl)-D-glucosamine + NADH + H+ (R03191, EC 1.3.1.98). Catalysed by UDP-N-acetylmuramate dehydrogenase: murB (HYS26_03430). Alternatively: UDP-N-acetylmuramate + NADP+ <=> UDP-N-acetyl-3-(1-carboxyvinyl)-D-glucosamine + NADPH + H+ (R03192, EC 1.3.1.98). Catalysed by UDP-N-acetylmuramate dehydrogenase: murB.

Reaction sequence 2 (genes listed for only part of it):
(1) D-Fructose 6-phosphate => D-Glucosamine 6-phosphate. Reaction R00768 (glmS), as in step 1 of reaction sequence 1.
(2) D-Glucosamine 6-phosphate <=> D-Galactosamine 6-phosphate. Reaction R12220. No gene is listed for this step.
(3) D-Galactosamine 6-phosphate => alpha-D-Galactosamine 1-phosphate. Reaction R12221. No gene is listed for this step.
(4) alpha-D-Galactosamine 1-phosphate => N-Acetyl-alpha-D-galactosamine 1-phosphate. Acetyl-CoA + alpha-D-Galactosamine 1-phosphate <=> CoA + N-Acetyl-alpha-D-galactosamine 1-phosphate (R12242, EC 2.3.1.276). Catalysed by UDP-N-acetylglucosamine diphosphorylase / glucose-1-phosphate thymidylyltransferase / UDP-N-acetylgalactosamine diphosphorylase / glucosamine-1-phosphate N-acetyltransferase / galactosamine-1-phosphate N-acetyltransferase: HYS26_00005.
(5) N-Acetyl-alpha-D-galactosamine 1-phosphate => UDP-N-acetyl-D-galactosamine. UTP + N-Acetyl-alpha-D-galactosamine 1-phosphate <=> Diphosphate + UDP-N-acetyl-D-galactosamine (R10183, EC 2.7.7.83). Catalysed by UDP-N-acetylglucosamine diphosphorylase / glucose-1-phosphate thymidylyltransferase / UDP-N-acetylgalactosamine diphosphorylase / glucosamine-1-phosphate N-acetyltransferase / galactosamine-1-phosphate N-acetyltransferase: HYS26_00005.

Reaction sequence 3 (genes listed for only part of it):
(1) UDP-glucose => UDP-glucuronate. UDP-glucose + H2O + 2 NAD+ <=> UDP-glucuronate + 2 NADH + 2 H+ (R00286, EC 1.1.1.22). Catalysed by UDPglucose 6-dehydrogenase: HYS26_04725.
(2) UDP-glucuronate => UDP-D-xylose. UDP-glucuronate <=> UDP-D-xylose + CO2 (R01384, EC 4.1.1.35). Catalysed by UDP-glucuronate decarboxylase: HYS26_04680.
(3) UDP-D-xylose <=> UDP-L-arabinose. Reaction R01473. No gene is listed for this step.

Further reactions:
UDP-N-acetyl-alpha-D-glucosamine => UDP-2-acetamido-2,6-dideoxy-beta-L-arabino-hexos-4-ulose. UDP-N-acetyl-alpha-D-glucosamine <=> UDP-2-acetamido-2,6-dideoxy-beta-L-arabino-hexos-4-ulose + H2O (R09697, EC 4.2.1.115). Catalysed by UDP-N-acetylglucosamine 4,6-dehydratase: HYS26_04705.
D-Glucose 1-phosphate => dTDP-glucose. dTTP + D-Glucose 1-phosphate <=> Diphosphate + dTDP-glucose (R02328, EC 2.7.7.24). Catalysed by glucose-1-phosphate thymidylyltransferase: HYS26_00010; UDP-N-acetylglucosamine diphosphorylase / glucose-1-phosphate thymidylyltransferase / UDP-N-acetylgalactosamine diphosphorylase / glucosamine-1-phosphate N-acetyltransferase / galactosamine-1-phosphate N-acetyltransferase: HYS26_00005.
UDP-N-acetyl-alpha-D-glucosamine => UDP-N-acetyl-2-amino-2-deoxy-D-glucuronate. UDP-N-acetyl-alpha-D-glucosamine + 2 NAD+ + H2O <=> UDP-N-acetyl-2-amino-2-deoxy-D-glucuronate + 2 NADH + 2 H+ (R00421, EC 1.1.1.136). Catalysed by UDP-N-acetyl-D-glucosamine dehydrogenase: HYS26_02510.
dTDP-4-dehydro-beta-L-rhamnose => dTDP-L-rhamnose. dTDP-L-rhamnose + NADP+ <=> dTDP-4-dehydro-beta-L-rhamnose + NADPH + H+ (R02777, EC 1.1.1.133). Catalysed by dTDP-4-dehydrorhamnose reductase: HYS26_04700.
N,N'-Diacetyllegionaminate => CMP-N,N'-diacetyllegionaminate. CTP + N,N'-Diacetyllegionaminate <=> CMP-N,N'-diacetyllegionaminate + Diphosphate (R10182, EC 2.7.7.82). Catalysed by CMP-N,N'-diacetyllegionaminic acid synthase: HYS26_04610.
UDP-N-acetyl-alpha-D-glucosamine <=> UDP-N-acetyl-D-mannosamine (R00420, EC 5.1.3.14). Catalysed by UDP-N-acetylglucosamine 2-epimerase (non-hydrolysing): HYS26_04690.
UDP-glucose <=> UDP-alpha-D-galactose (R00291, EC 5.1.3.2). Catalysed by UDP-glucose 4-epimerase: HYS26_04760.
dTDP-3-amino-2,3,6-trideoxy-4-keto-D-glucose => dTDP-3-amino-2,3,6-trideoxy-C-methyl-D-erythro-hexopyranos-4-ulose. dTDP-3-amino-2,3,6-trideoxy-4-keto-D-glucose + S-Adenosyl-L-methionine <=> dTDP-3-amino-2,3,6-trideoxy-C-methyl-D-erythro-hexopyranos-4-ulose + S-Adenosyl-L-homocysteine (R06627). Catalysed by methylation protein EvaC: HYS26_04685.

The pathway described above: Biosynthesis of nucleotide sugars - Candidatus Kaiserbacteria bacterium NC_groundwater_79_Ag_B-0.1um_58_26
KEGG pathway kbn01250
Class: Pathway map
